Acylglycerides metabolism in Homo sapiens
Subsystem of MCF7model (SysBioChalmers/EnzymeConstrained_humanModels), a genome-scale metabolic model of Homo sapiens. It holds 9 reactions and 17 genes.

1. HMR_0604, EC 2.7.1.107
   1,2-diacylglycerol-LD-TAG pool + ATP => ADP + phosphatidate-LD-TAG pool  (cytosol)
   Genes: DGKA or DGKD or DGKH or DGKQ or DGKZ or DGKE

2. HMR_0605, EC 2.3.1.20, 2.3.1.22
   1,2-diacylglycerol-LD-TAG pool + acyl-CoA-LD-TG3 pool => CoA + TAG-LD pool  (cytosol)
   Genes: DGAT2 or DGAT1

3. HMR_0667, EC 3.1.1.3
   1,2-diacylglycerol-LD-TAG pool + H2O => 1-acylglycerol-LD-TG1 pool + fatty acid-LD-TG2 pool  (cytosol)
   Genes: PNPLA4 or DAGLA or DAGLB or CEL or PNPLA2

4. HMR_0679, EC 3.1.1.23
   1-acylglycerol-LD-TG1 pool + H2O => fatty acid-LD-TG1 pool + glycerol  (cytosol)
   Genes: MGLL or ABHD12 or ABHD6

5. HMR_0670, EC 3.1.1.3
   1,2-diacylglycerol-LD-PE pool + H2O => 1-acylglycerol-LD-PE pool + fatty acid-LD-PE pool  (cytosol)
   Genes: PNPLA4 or DAGLA or DAGLB or CEL or PNPLA2

6. HMR_0681, EC 3.1.1.23
   1-acylglycerol-LD-PE pool + H2O => fatty acid-LD-PE pool + glycerol  (cytosol)
   Genes: MGLL or ABHD12 or ABHD6

7. Triacylglycerol Lipase, EC 3.1.1.3
   1,2-diacylglycerol-LD-SM pool + H2O => 1-acylglycerol-LD-SM pool + fatty acid-LD-SM pool  (cytosol)
   Genes: PNPLA4 or DAGLA or DAGLB or CEL or PNPLA2

8. HMR_0684, EC 3.1.1.23
   1-acylglycerol-LD-SM pool + H2O => fatty acid-LD-SM pool + glycerol  (cytosol)
   Genes: MGLL or ABHD12 or ABHD6

9. HMR_7588, EC 2.3.1.42
   acyl-CoA-LD-TG2 pool + DHAP => acylglycerone-phosphate + CoA  (cytosol)
   Genes: GNPAT